A KEGG organism pathway
Organism: Streptococcus ilei I-P16 (Prokaryotes > Bacteria > Bacilli > Streptococcus) (part 4 of 4)
Genes are placed on KEGG's reference pathway by orthology. The organism may not use every step.

Further reactions:
  Starch <=> Dextrin. Starch <=> Dextrin + Maltose (R02112, EC 3.2.1.1, 3.2.1.133). Catalysed by alpha-amylase: N597_05785; cyclomaltodextrinase / maltogenic alpha-amylase / neopullulanase: N597_05270.
  Cyclomaltodextrin <=> Maltodextrin. Cyclomaltodextrin + H2O <=> Maltodextrin (R03122, EC 3.2.1.54). Catalysed by cyclomaltodextrinase / maltogenic alpha-amylase / neopullulanase: N597_05270.
  Maltodextrin <=> Maltose. Maltodextrin + H2O <=> Maltose (R11262, EC 3.2.1.1, 3.2.1.133). Catalysed by alpha-amylase: N597_05785; cyclomaltodextrinase / maltogenic alpha-amylase / neopullulanase: N597_05270.
  Maltose <=> D-Glucose. Amylose + n D-Glucose <=> n Maltose (R05196, EC 2.4.1.25). Catalysed by 4-alpha-glucanotransferase: N597_08860.
  Tetrahydrobiopterin <=> 7,8-Dihydrobiopterin. Tetrahydrobiopterin + NADP+ <=> 7,8-Dihydrobiopterin + NADPH + H+ (R11765, EC 1.5.1.3). Catalysed by dihydrofolate reductase: N597_04495.
  N-Acetylneuraminate <=> N-Acetyl-D-mannosamine. N-Acetylneuraminate <=> N-Acetyl-D-mannosamine + Pyruvate (R01811, EC 4.1.3.3). Catalysed by N-acetylneuraminate lyase: N597_09590.
  Propanoate <=> Propanoyl phosphate. ATP + Propanoate <=> ADP + Propanoyl phosphate (R01353, EC 2.7.2.1). Catalysed by acetate kinase: N597_00285.
  D-Galactosamine 6-phosphate <=> D-Tagatose 6-phosphate. D-Galactosamine 6-phosphate + H2O <=> D-Tagatose 6-phosphate + Ammonia (R08365, EC 3.5.99.-). Catalysed by D-galactosamine 6-phosphate deaminase/isomerase: agaS (N597_09480).
  D-Tagatose 6-phosphate <=> D-Tagatose 1,6-bisphosphate. D-Tagatose 6-phosphate + ATP <=> D-Tagatose 1,6-bisphosphate + ADP (R03236, EC 2.7.1.11, 2.7.1.144). Catalysed by 6-phosphofructokinase 1: N597_03000; tagatose 6-phosphate kinase: N597_02530.
  D-Tagatose 1,6-bisphosphate <=> D-Glyceraldehyde 3-phosphate. D-Tagatose 1,6-bisphosphate <=> Glycerone phosphate + D-Glyceraldehyde 3-phosphate (R01069, EC 4.1.2.40). Catalysed by tagatose 1,6-diphosphate aldolase: N597_02535.
  D-Tagatose 6-phosphate <=> D-Tagatose 1,6-bisphosphate. CTP + D-Tagatose 6-phosphate <=> CDP + D-Tagatose 1,6-bisphosphate (R03237, EC 2.7.1.11). Catalysed by 6-phosphofructokinase 1: N597_03000.
  D-Tagatose 6-phosphate <=> D-Tagatose 1,6-bisphosphate. UTP + D-Tagatose 6-phosphate <=> UDP + D-Tagatose 1,6-bisphosphate (R03238, EC 2.7.1.11). Catalysed by 6-phosphofructokinase 1: N597_03000.
  D-Tagatose 6-phosphate <=> D-Tagatose 1,6-bisphosphate. ITP + D-Tagatose 6-phosphate <=> IDP + D-Tagatose 1,6-bisphosphate (R03239, EC 2.7.1.11). Catalysed by 6-phosphofructokinase 1: N597_03000.
  myo-Inositol 4-phosphate <=> myo-Inositol. myo-Inositol 4-phosphate + H2O <=> myo-Inositol + Orthophosphate (R01186, EC 3.1.3.25). Catalysed by myo-inositol-1(or 4)-monophosphatase: N597_03065.
  Glycerone <=> Glycerol. Glycerol + NAD+ <=> Glycerone + NADH + H+ (R01034, EC 1.1.1.6). Catalysed by glycerol dehydrogenase: gldA (N597_00630).
  3,4-Dihydroxymandelaldehyde <=> 3,4-Dihydroxyphenylethyleneglycol. 3,4-Dihydroxyphenylethyleneglycol + NAD+ <=> 3,4-Dihydroxymandelaldehyde + NADH + H+ (R04880, EC 1.1.1.1). Catalysed by acetaldehyde dehydrogenase / alcohol dehydrogenase: N597_09515; alcohol dehydrogenase, propanol-preferring: N597_01360.
  3'-Phosphoadenylyl sulfate <=> Adenylyl sulfate. 3'-Phosphoadenylyl sulfate + H2O <=> Adenylyl sulfate + Orthophosphate (R00508, EC 3.1.3.7). Catalysed by bifunctional oligoribonuclease and PAP phosphatase NrnA: N597_03650.
  UDP-L-arabinose <=> UDP-L-arabinofuranose (R09009, EC 5.4.99.9). Catalysed by UDP-galactopyranose mutase: N597_08660.
  Lactose <=> alpha-D-Glucose + D-Galactose. Lactose + H2O <=> alpha-D-Glucose + D-Galactose (R01678, EC 3.2.1.23). Catalysed by beta-galactosidase: N597_08565.
  D-Galactose 6-phosphate <=> D-Tagatose 6-phosphate (R03240, EC 5.3.1.26). Catalysed by galactose-6-phosphate isomerase: N597_02520, N597_02525.
  Raffinose <=> Sucrose. Raffinose + H2O <=> D-Galactose + Sucrose (R01103, EC 3.2.1.22). Catalysed by alpha-galactosidase: N597_03195.
  Raffinose <=> Melibiose. Raffinose + H2O <=> Melibiose + D-Fructose (R02410, EC 3.2.1.26). Catalysed by beta-fructofuranosidase: N597_07285.
  Melibiose <=> D-Glucose. Melibiose + H2O <=> D-Galactose + D-Glucose (R01101, EC 3.2.1.22). Catalysed by alpha-galactosidase: N597_03195.
  Stachyose <=> D-Gal alpha 1->6D-Gal alpha 1->6D-Glucose. Stachyose + H2O <=> D-Gal alpha 1->6D-Gal alpha 1->6D-Glucose + D-Fructose (R03635, EC 3.2.1.26). Catalysed by beta-fructofuranosidase: N597_07285.
  D-Gal alpha 1->6D-Gal alpha 1->6D-Glucose <=> D-Galactose. D-Gal alpha 1->6D-Gal alpha 1->6D-Glucose + H2O <=> D-Galactose + Melibiose (R05549, EC 3.2.1.22). Catalysed by alpha-galactosidase: N597_03195.
  Raffinose <=> Stachyose. Stachyose + H2O <=> Raffinose + D-Galactose (R03634, EC 3.2.1.22). Catalysed by alpha-galactosidase: N597_03195.
  sn-Glycerol 3-phosphate <=> Glycerone phosphate. sn-Glycerol 3-phosphate + NAD+ <=> Glycerone phosphate + NADH + H+ (R00842, EC 1.1.1.94). Catalysed by glycerol-3-phosphate dehydrogenase (NAD(P)+): N597_08370.
  sn-Glycerol 3-phosphate <=> Glycerone phosphate. sn-Glycerol 3-phosphate + NADP+ <=> Glycerone phosphate + NADPH + H+ (R00844, EC 1.1.1.94). Catalysed by glycerol-3-phosphate dehydrogenase (NAD(P)+): N597_08370.
  sn-Glycerol 3-phosphate <=> Glycerone phosphate. sn-Glycerol 3-phosphate + Oxygen <=> Glycerone phosphate + Hydrogen peroxide (R00846, EC 1.1.3.21). Catalysed by alpha-glycerophosphate oxidase: N597_05220.
  sn-Glycerol 3-phosphate <=> Glycerol. ATP + Glycerol <=> ADP + sn-Glycerol 3-phosphate (R00847, EC 2.7.1.30). Catalysed by glycerol kinase: glpK (N597_05225).
  sn-Glycerol 3-phosphate <=> 1-Acyl-sn-glycerol 3-phosphate. Acyl phosphate + sn-Glycerol 3-phosphate <=> 1-Acyl-sn-glycerol 3-phosphate + Orthophosphate (R12241, EC 2.3.1.275). Catalysed by acyl phosphate:glycerol-3-phosphate acyltransferase: N597_03875.
  1,2-Diacyl-sn-glycerol <=> Phosphatidate. ATP + 1,2-Diacyl-sn-glycerol <=> ADP + Phosphatidate (R02240, EC 2.7.1.107). Catalysed by diacylglycerol kinase (ATP): N597_05380.
  Diglucosyldiacylglycerol <=> Glycerophosphoglycoglycerolipid. Phosphatidylglycerol + Diglucosyldiacylglycerol <=> 1,2-Diacyl-sn-glycerol + Glycerophosphoglycoglycerolipid (R05081, EC 2.7.8.20). Catalysed by lipoteichoic acid synthase: N597_05370.
  1,2-Diacyl-sn-glycerol <=> 1,2-Diacyl-3-alpha-D-glucosyl-sn-glycerol. UDP-glucose + 1,2-Diacyl-sn-glycerol <=> UDP + 1,2-Diacyl-3-alpha-D-glucosyl-sn-glycerol (R10850, EC 2.4.1.337). Catalysed by 1,2-diacylglycerol 3-alpha-glucosyltransferase: N597_06325.
  1,2-Diacyl-3-alpha-D-glucosyl-sn-glycerol <=> alpha-Kojibiosyldiacylglycerol. UDP-glucose + 1,2-Diacyl-3-alpha-D-glucosyl-sn-glycerol <=> UDP + alpha-Kojibiosyldiacylglycerol (R05164, EC 2.4.1.208). Catalysed by 1,2-diacylglycerol-3-alpha-glucose alpha-1,2-glucosyltransferase: N597_06330.
  alpha-Kojibiosyldiacylglycerol <=> Glycerophosphoglycoglycerolipid. Phosphatidylglycerol + alpha-Kojibiosyldiacylglycerol <=> 1,2-Diacyl-sn-glycerol + Glycerophosphoglycoglycerolipid (R10849, EC 2.7.8.20). Catalysed by lipoteichoic acid synthase: N597_05370.
  N-Acetyl-D-glucosamine 6-phosphate <=> D-Glucosamine 6-phosphate. N-Acetyl-D-glucosamine 6-phosphate + H2O <=> D-Glucosamine 6-phosphate + Acetate (R02059, EC 3.5.1.25). Catalysed by N-acetylglucosamine-6-phosphate deacetylase: N597_01455.
  N-Acetyl-D-glucosamine 6-phosphate <=> N-Acetyl-D-mannosamine 6-phosphate (R02087, EC 5.1.3.9). Catalysed by N-acylglucosamine-6-phosphate 2-epimerase: N597_09560.
  Lactosylceramide <=> Globotriaosylceramide. H2O + Globotriaosylceramide <=> D-Galactose + Lactosylceramide (R05961, EC 3.2.1.22). Catalysed by alpha-galactosidase: N597_03195.
  Globotriaosylceramide <=> Globoside. H2O + Globoside <=> N-Acetyl-D-galactosamine + Globotriaosylceramide (R05963, EC 3.2.1.52). Catalysed by hexosaminidase: N597_00155, N597_00830.
  GM3 <=> GM2. GM2 + H2O <=> GM3 + N-Acetyl-D-galactosamine (R06004, EC 3.2.1.52). Catalysed by hexosaminidase: N597_00155, N597_00830.
  Ethanolamine <=> Acetaldehyde. Ethanolamine <=> Acetaldehyde + Ammonia (R00749, EC 4.3.1.7). Catalysed by ethanolamine ammonia-lyase large subunit: N597_05125; ethanolamine ammonia-lyase small subunit: N597_05120; ethanolamine utilization protein EutA: N597_05130.
  CDP-diacylglycerol <=> Phosphatidylglycerophosphate. CDP-diacylglycerol + sn-Glycerol 3-phosphate <=> CMP + Phosphatidylglycerophosphate (R01801, EC 2.7.8.5). Catalysed by CDP-diacylglycerol---glycerol-3-phosphate 3-phosphatidyltransferase: N597_09050.
  Cardiolipin <=> Phosphatidylglycerol. 2 Phosphatidylglycerol <=> Cardiolipin + Glycerol (R07390, EC 2.7.8.-). Catalysed by cardiolipin synthase A/B: N597_08740.
  D-Glucose 6-phosphate <=> D-Glucose. ATP + D-Glucose <=> ADP + D-Glucose 6-phosphate (R00299, EC 2.7.1.2). Catalysed by glucokinase: N597_04510.
  D-Glucose 6-phosphate <=> D-Fructose 6-phosphate (R00771, EC 5.3.1.9). Catalysed by glucose-6-phosphate isomerase: pgi.
  Lactosylceramide <=> Glucosylceramide. Lactosylceramide + H2O <=> Glucosylceramide + D-Galactose (R03355, EC 3.2.1.23). Catalysed by beta-galactosidase: N597_08565.
  Lactosylceramide sulfate <=> Gangliotriaosylceramide-II3 sulfate. Gangliotriaosylceramide-II3 sulfate + H2O <=> Lactosylceramide sulfate + N-Acetyl-D-galactosamine (R12963, EC 3.2.1.52). Catalysed by hexosaminidase: N597_00155, N597_00830.
  Cys-Gly <=> Glycine + L-Cysteine. Cys-Gly + H2O <=> L-Cysteine + Glycine (R00899, EC 3.4.11.2). Catalysed by aminopeptidase N: N597_03105.
  R-S-Cysteinylglycine <=> S-Substituted L-cysteine. R-S-Cysteinylglycine + H2O <=> S-Substituted L-cysteine + Glycine (R04951, EC 3.4.11.2). Catalysed by aminopeptidase N: N597_03105.
  Glutathione disulfide <=> Glutathione. 2 Glutathione + NADP+ <=> Glutathione disulfide + NADPH + H+ (R00115, EC 1.8.1.7). Catalysed by glutathione reductase (NADPH): N597_06175.
  Glutathione disulfide <=> Glutathione. Hydrogen peroxide + 2 Glutathione <=> Glutathione disulfide + 2 H2O (R00274, EC 1.11.1.9). Catalysed by glutathione peroxidase: N597_07885.
  L-Asparagine <=> L-Aspartate. ATP + L-Aspartate + Ammonia <=> AMP + Diphosphate + L-Asparagine (R00483, EC 6.3.1.1). Catalysed by aspartate--ammonia ligase: N597_09730.
  L-Asparagine <=> L-Aspartate. L-Asparagine + H2O <=> L-Aspartate + Ammonia (R00485, EC 3.5.1.1). Catalysed by L-asparaginase: N597_07225.
  ITP <=> IMP. ITP + H2O <=> IMP + Diphosphate (R00720, EC 3.6.1.66). Catalysed by XTP/dITP diphosphohydrolase: N597_06840.
  Ethanol <=> Acetaldehyde. Ethanol + NAD+ <=> Acetaldehyde + NADH + H+ (R00754, EC 1.1.1.1). Catalysed by acetaldehyde dehydrogenase / alcohol dehydrogenase: N597_09515; alcohol dehydrogenase, propanol-preferring: N597_01360.
  ADP-ribose <=> D-Ribose 5-phosphate. ADP-ribose + H2O <=> AMP + D-Ribose 5-phosphate (R01054, EC 3.6.1.13, 3.6.1.-). Catalysed by ADP-ribose diphosphatase: N597_02380.
  Butanal <=> Butanoyl-CoA. Butanal + CoA + NAD+ <=> Butanoyl-CoA + NADH + H+ (R01172, EC 1.2.1.10). Catalysed by acetaldehyde dehydrogenase (acetylating): N597_05105; acetaldehyde dehydrogenase / alcohol dehydrogenase: N597_09515.
  L-Asparagine <=> 2-Oxosuccinamate. L-Asparagine + 2-Oxo acid <=> 2-Oxosuccinamate + L-Amino acid (R01346, EC 2.6.1.14). Catalysed by asparagine---oxo-acid transaminase: N597_04815.
  Cob(I)alamin <=> Cobamide coenzyme. ATP + Cob(I)alamin <=> Triphosphate + Cobamide coenzyme (R01492, EC 2.5.1.17). Catalysed by cob(I)alamin adenosyltransferase: N597_04970, N597_05160.
  Deoxycytidine <=> dCMP. dCMP + H2O <=> Deoxycytidine + Orthophosphate (R01664, EC 3.1.3.-). Catalysed by pyrimidine 5'-nucleotidase: N597_04610.
  (R)-S-Lactoylglutathione <=> (R)-Lactate. (R)-S-Lactoylglutathione + H2O <=> Glutathione + (R)-Lactate (R01736, EC 3.1.2.6). Catalysed by hydroxyacylglutathione hydrolase: N597_06055.
  O-Acetyl-L-homoserine <=> L-Homoserine. Acetyl-CoA + L-Homoserine <=> CoA + O-Acetyl-L-homoserine (R01776, EC 2.3.1.31). Catalysed by homoserine O-succinyltransferase/O-acetyltransferase: N597_03405.
  O-Acetyl-L-homoserine <=> L-Homocysteine. O-Acetyl-L-homoserine + Thiosulfate + Thioredoxin + H+ <=> L-Homocysteine + Sulfite + Thioredoxin disulfide + Acetate (R02026). Catalysed by cystathionine gamma-synthase: N597_06670.
  D-Mannitol 1-phosphate <=> D-Fructose 6-phosphate. D-Mannitol 1-phosphate + NAD+ <=> D-Fructose 6-phosphate + NADH + H+ (R00758, EC 1.1.1.17). Catalysed by mannitol-1-phosphate 5-dehydrogenase: N597_00715.
  (S)-Lactaldehyde <=> Methylglyoxal. (S)-Lactaldehyde + NAD+ <=> Methylglyoxal + NADH + H+ (R10715, EC 1.1.1.6). Catalysed by glycerol dehydrogenase: gldA.
  Nicotinamide-beta-riboside <=> Nicotinamide. Nicotinamide-beta-riboside + Orthophosphate <=> Nicotinamide + alpha-D-Ribose 1-phosphate (R02294, EC 2.4.2.1). Catalysed by purine-nucleoside phosphorylase: N597_03715; purine-nucleoside phosphorylase: N597_03725.
  Nicotinamide D-ribonucleotide <=> NAD+. ATP + Nicotinamide D-ribonucleotide <=> Diphosphate + NAD+ (R00137, EC 2.7.7.1, 2.7.7.18). Catalysed by nicotinate-nucleotide adenylyltransferase: nadD; HTH-type transcriptional regulator, transcriptional repressor of NAD biosynthesis genes: N597_08530.
  Nicotinamide-beta-riboside <=> Nicotinamide D-ribonucleotide. ATP + Nicotinamide-beta-riboside <=> ADP + Nicotinamide D-ribonucleotide (R02324, EC 2.7.1.22). Catalysed by HTH-type transcriptional regulator, transcriptional repressor of NAD biosynthesis genes: N597_08530.
  Deoxycytidine <=> Deoxyuridine. Deoxycytidine + H2O <=> Deoxyuridine + Ammonia (R02485, EC 3.5.4.5). Catalysed by cytidine deaminase: N597_01775, N597_05720.
  Deoxyuridine <=> dUMP. ATP + Deoxyuridine <=> ADP + dUMP (R02099, EC 2.7.1.21). Catalysed by thymidine kinase: N597_04330.
  Deoxyuridine <=> dUMP. dUMP + H2O <=> Deoxyuridine + Orthophosphate (R02102, EC 3.1.3.-). Catalysed by pyrimidine 5'-nucleotidase: N597_04610.
  Deoxyuridine <=> Uracil. Deoxyuridine + Orthophosphate <=> Uracil + 2-Deoxy-D-ribose 1-phosphate (R02484, EC 2.4.2.2, 2.4.2.1). Catalysed by pyrimidine-nucleoside phosphorylase: deoA; purine-nucleoside phosphorylase: N597_03715; purine-nucleoside phosphorylase: N597_03725.
  (R)-S-Lactoylglutathione <=> Methylglyoxal. (R)-S-Lactoylglutathione <=> Glutathione + Methylglyoxal (R02530, EC 4.4.1.5). Catalysed by lactoylglutathione lyase: N597_03130.
  Mannitol <=> D-Mannitol 1-phosphate. Protein N(pi)-phospho-L-histidine + Mannitol <=> Protein histidine + D-Mannitol 1-phosphate (R02704, EC 2.7.1.197). Catalysed by mannitol PTS system EIIA component: N597_00710; mannitol PTS system EIICBA or EIICB component: N597_00700.
  beta-D-Fructose 6-phosphate <=> alpha-D-Glucose 6-phosphate. alpha-D-Glucose 6-phosphate <=> beta-D-Fructose 6-phosphate (R02740, EC 5.3.1.9). Catalysed by glucose-6-phosphate isomerase: pgi.
  2-Deoxy-D-ribose 1-phosphate <=> 2-Deoxy-D-ribose 5-phosphate (R02749, EC 5.4.2.7). Catalysed by phosphopentomutase: N597_03705.
  2-Deoxy-D-ribose 5-phosphate <=> D-Glyceraldehyde 3-phosphate. 2-Deoxy-D-ribose 5-phosphate <=> D-Glyceraldehyde 3-phosphate + Acetaldehyde (R01066, EC 4.1.2.4). Catalysed by deoxyribose-phosphate aldolase: N597_05725.
  3-Oxoacyl-[acyl-carrier protein] <=> (3R)-3-Hydroxyacyl-[acyl-carrier protein]. (3R)-3-Hydroxyacyl-[acyl-carrier protein] + NADP+ <=> 3-Oxoacyl-[acyl-carrier protein] + NADPH + H+ (R02767, EC 1.1.1.100). Catalysed by 3-oxoacyl-[acyl-carrier protein] reductase: N597_01300, fabG.
  (3R)-3-Hydroxyacyl-[acyl-carrier protein] <=> trans-2,3-Dehydroacyl-[acyl-carrier protein]. (3R)-3-Hydroxyacyl-[acyl-carrier protein] <=> trans-2,3-Dehydroacyl-[acyl-carrier protein] + H2O (R10208, EC 4.2.1.59). Catalysed by 3-hydroxyacyl-[acyl-carrier-protein] dehydratase: N597_01315.
  UDP-N-acetylmuramoyl-L-alanine <=> UDP-N-acetylmuramoyl-L-alanyl-D-glutamate. ATP + UDP-N-acetylmuramoyl-L-alanine + D-Glutamate <=> ADP + Orthophosphate + UDP-N-acetylmuramoyl-L-alanyl-D-glutamate (R02783, EC 6.3.2.9). Catalysed by UDP-N-acetylmuramoylalanine--D-glutamate ligase: murD (N597_01980).
  UDP-N-acetylmuramoyl-L-alanyl-D-glutamate <=> UDP-N-acetylmuramoyl-L-alanyl-gamma-D-glutamyl-L-lysine. ATP + UDP-N-acetylmuramoyl-L-alanyl-D-glutamate + L-Lysine <=> ADP + Orthophosphate + UDP-N-acetylmuramoyl-L-alanyl-gamma-D-glutamyl-L-lysine (R02786, EC 6.3.2.7). Catalysed by UDP-N-acetylmuramoyl-L-alanyl-D-glutamate-L-lysine ligase: N597_06680.
  UDP-N-acetylmuramoyl-L-alanyl-gamma-D-glutamyl-L-lysine <=> UDPMurNAc(oyl-L-Ala-D-gamma-Glu-L-Lys-D-Ala-D-Ala). ATP + UDP-N-acetylmuramoyl-L-alanyl-gamma-D-glutamyl-L-lysine + D-Alanyl-D-alanine <=> ADP + Orthophosphate + UDPMurNAc(oyl-L-Ala-D-gamma-Glu-L-Lys-D-Ala-D-Ala) (R04573, EC 6.3.2.10). Catalysed by UDP-N-acetylmuramoyl-tripeptide--D-alanyl-D-alanine ligase: N597_02440.
  UDPMurNAc(oyl-L-Ala-D-gamma-Glu-L-Lys-D-Ala-D-Ala) <=> MurAc(oyl-L-Ala-D-gamma-Glu-L-Lys-D-Ala-D-Ala)-diphospho-undecaprenol. UDPMurNAc(oyl-L-Ala-D-gamma-Glu-L-Lys-D-Ala-D-Ala) + di-trans,poly-cis-Undecaprenyl phosphate <=> UMP + MurAc(oyl-L-Ala-D-gamma-Glu-L-Lys-D-Ala-D-Ala)-diphospho-undecaprenol (R05629, EC 2.7.8.13). Catalysed by phospho-N-acetylmuramoyl-pentapeptide-transferase: N597_01510.
  MurAc(oyl-L-Ala-D-gamma-Glu-L-Lys-D-Ala-D-Ala)-diphospho-undecaprenol <=> Undecaprenyl-diphospho-N-acetylmuramoyl-(N-acetylglucosamine)-L-alanyl-gamma-D-glutamyl-L-lysyl-D-alanyl-D-alanine. MurAc(oyl-L-Ala-D-gamma-Glu-L-Lys-D-Ala-D-Ala)-diphospho-undecaprenol + UDP-N-acetyl-alpha-D-glucosamine <=> Undecaprenyl-diphospho-N-acetylmuramoyl-(N-acetylglucosamine)-L-alanyl-gamma-D-glutamyl-L-lysyl-D-alanyl-D-alanine + UDP (R05662, EC 2.4.1.227). Catalysed by UDP-N-acetylglucosamine--N-acetylmuramyl-(pentapeptide) pyrophosphoryl-undecaprenol N-acetylglucosamine transferase: N597_01985.
  Undecaprenyl-diphospho-N-acetylmuramoyl-(N-acetylglucosamine)-L-alanyl-gamma-D-glutamyl-L-lysyl-D-alanyl-D-alanine <=> Undecaprenyl-diphospho-N-acetylmuramoyl-(N-acetylglucosamine)-L-alanyl-D-isoglutaminyl-L-lysyl-D-alanyl-D-alanine. ATP + Undecaprenyl-diphospho-N-acetylmuramoyl-(N-acetylglucosamine)-L-alanyl-gamma-D-glutamyl-L-lysyl-D-alanyl-D-alanine + Ammonia <=> ADP + Orthophosphate + Undecaprenyl-diphospho-N-acetylmuramoyl-(N-acetylglucosamine)-L-alanyl-D-isoglutaminyl-L-lysyl-D-alanyl-D-alanine (R05030, EC 6.3.5.13). Catalysed by lipid II isoglutaminyl synthase (glutamine-hydrolysing): N597_02870; lipid II isoglutaminyl synthase (glutamine-hydrolysing): N597_02875.
  Undecaprenyl-diphospho-N-acetylmuramoyl-(N-acetylglucosamine)-L-alanyl-gamma-D-glutamyl-L-lysyl-D-alanyl-D-alanine <=> Undecaprenyl-diphospho-N-acetylmuramoyl-(N-acetylglucosamine)-L-alanyl-gamma-D-glutamyl-L-lysyl-(L-alanyl)-D-alanyl-D-alanine. L-Alanyl-tRNA + Undecaprenyl-diphospho-N-acetylmuramoyl-(N-acetylglucosamine)-L-alanyl-gamma-D-glutamyl-L-lysyl-D-alanyl-D-alanine <=> tRNA(Ala) + Undecaprenyl-diphospho-N-acetylmuramoyl-(N-acetylglucosamine)-L-alanyl-gamma-D-glutamyl-L-lysyl-(L-alanyl)-D-alanyl-D-alanine (R08779, EC 2.3.2.10). Catalysed by serine/alanine adding enzyme: N597_06110.
  Undecaprenyl-diphospho-N-acetylmuramoyl-(N-acetylglucosamine)-L-alanyl-gamma-D-glutamyl-L-lysyl-(L-alanyl)-D-alanyl-D-alanine <=> Undecaprenyl-diphospho-N-acetylmuramoyl-(N-acetylglucosamine)-L-alanyl-gamma-D-glutamyl-L-lysyl-(L-alanyl-L-alanyl)-D-alanyl-D-alanine. L-Alanyl-tRNA + Undecaprenyl-diphospho-N-acetylmuramoyl-(N-acetylglucosamine)-L-alanyl-gamma-D-glutamyl-L-lysyl-(L-alanyl)-D-alanyl-D-alanine <=> tRNA(Ala) + Undecaprenyl-diphospho-N-acetylmuramoyl-(N-acetylglucosamine)-L-alanyl-gamma-D-glutamyl-L-lysyl-(L-alanyl-L-alanyl)-D-alanyl-D-alanine (R08780, EC 2.3.2.-). Catalysed by alanine adding enzyme: N597_06115.
  XTP <=> Xanthosine 5'-phosphate. XTP + H2O <=> Xanthosine 5'-phosphate + Diphosphate (R02720, EC 3.6.1.66). Catalysed by XTP/dITP diphosphohydrolase: N597_06840.
  Pantetheine <=> Pantetheine 4'-phosphate. ATP + Pantetheine <=> ADP + Pantetheine 4'-phosphate (R02971, EC 2.7.1.33). Catalysed by type I pantothenate kinase: N597_05740.
  3-Mercaptolactate <=> Mercaptopyruvate. 3-Mercaptolactate + NAD+ <=> Mercaptopyruvate + NADH + H+ (R03104, EC 1.1.1.27). Catalysed by L-lactate dehydrogenase: N597_03930.
  UDP-N-acetylmuramoyl-L-alanine <=> UDP-N-acetylmuramate. ATP + UDP-N-acetylmuramate + L-Alanine <=> ADP + Orthophosphate + UDP-N-acetylmuramoyl-L-alanine (R03193, EC 6.3.2.8). Catalysed by UDP-N-acetylmuramate--alanine ligase: N597_06910.
  O-Acetyl-L-homoserine <=> L-Cystathionine. O-Acetyl-L-homoserine + L-Cysteine <=> L-Cystathionine + Acetate (R03217, EC 2.5.1.48). Catalysed by cystathionine gamma-synthase: N597_06670.
  2',3'-Cyclic AMP <=> 3'-AMP. 2',3'-Cyclic AMP + H2O <=> 3'-AMP (R03537, EC 3.1.4.16). Catalysed by 2',3'-cyclic-nucleotide 2'-phosphodiesterase / 3'-nucleotidase: cpdB (N597_00530).
  3'-AMP <=> Adenosine. 3'-AMP + H2O <=> Adenosine + Orthophosphate (R01562, EC 3.1.3.6). Catalysed by 2',3'-cyclic-nucleotide 2'-phosphodiesterase / 3'-nucleotidase: cpdB.
  2',3'-Cyclic UMP <=> 3'-UMP. 2',3'-Cyclic UMP + H2O <=> 3'-UMP (R03538, EC 3.1.4.16). Catalysed by 2',3'-cyclic-nucleotide 2'-phosphodiesterase / 3'-nucleotidase: cpdB.
  3'-UMP <=> Uridine. 3'-UMP + H2O <=> Uridine + Orthophosphate (R01877, EC 3.1.3.6). Catalysed by 2',3'-cyclic-nucleotide 2'-phosphodiesterase / 3'-nucleotidase: cpdB.
  Carbamate <=> Carbamoyl phosphate. ATP + Carbamate <=> ADP + Carbamoyl phosphate (R01395, EC 2.7.2.2, 6.3.5.5). Catalysed by carbamate kinase: N597_02615; carbamoyl-phosphate synthase large subunit: N597_04650; carbamoyl-phosphate synthase small subunit: N597_04655.
  L-Selenocysteine <=> L-Alanine + Hydrogen selenide. L-Selenocysteine + Reduced acceptor <=> Hydrogen selenide + L-Alanine + Acceptor (R03599, EC 4.4.1.16). Catalysed by cysteine desulfurase / selenocysteine lyase: N597_01090.
  Phylloquinone <=> Phylloquinol. Phylloquinone + NADH + H+ <=> Phylloquinol + NAD+ (R03816, EC 1.6.5.2). Catalysed by NAD(P)H dehydrogenase (quinone): N597_04730.
  Glutaminyl-tRNA <=> L-Glutamyl-tRNA(Gln). Glutaminyl-tRNA + L-Glutamate + Orthophosphate + ADP <=> L-Glutamyl-tRNA(Gln) + L-Glutamine + ATP + H2O (R03905, EC 6.3.5.7). Catalysed by aspartyl-tRNA(Asn)/glutamyl-tRNA(Gln) amidotransferase subunit A: gatA (N597_07190); aspartyl-tRNA(Asn)/glutamyl-tRNA(Gln) amidotransferase subunit B: N597_07185; aspartyl-tRNA(Asn)/glutamyl-tRNA(Gln) amidotransferase subunit C: N597_07195.
  L-Glutamyl-tRNA(Gln) <=> L-Glutamate. ATP + L-Glutamate + tRNA(Gln) <=> AMP + Diphosphate + L-Glutamyl-tRNA(Gln) (R03651, EC 6.1.1.24). Catalysed by nondiscriminating glutamyl-tRNA synthetase: N597_08275.
  2',3'-Cyclic CMP <=> 3'-CMP. 2',3'-Cyclic CMP + H2O <=> 3'-CMP (R03929, EC 3.1.4.16). Catalysed by 2',3'-cyclic-nucleotide 2'-phosphodiesterase / 3'-nucleotidase: cpdB.
  3'-CMP <=> Cytidine. 3'-CMP + H2O <=> Cytidine + Orthophosphate (R02370, EC 3.1.3.6). Catalysed by 2',3'-cyclic-nucleotide 2'-phosphodiesterase / 3'-nucleotidase: cpdB.
  Globoside <=> alpha-D-Galactosyl-(1->4)-beta-D-galactosyl-(1->4)-beta-D-glucosyl-(1<->1)-ceramide. alpha-D-Galactosyl-(1->4)-beta-D-galactosyl-(1->4)-beta-D-glucosyl-(1<->1)-ceramide + N-Acetyl-D-galactosamine <=> Globoside + H2O (R04184, EC 3.2.1.52). Catalysed by hexosaminidase: N597_00155, N597_00830.
  alpha-D-Galactosyl-(1->4)-beta-D-galactosyl-(1->4)-beta-D-glucosyl-(1<->1)-ceramide <=> Lactosylceramide. alpha-D-Galactosyl-(1->4)-beta-D-galactosyl-(1->4)-beta-D-glucosyl-(1<->1)-ceramide + H2O <=> D-Galactose + Lactosylceramide (R03618, EC 3.2.1.22). Catalysed by alpha-galactosidase: N597_03195.
  N-Acetyl-D-galactosaminyl-(N-acetylneuraminyl)-D-galactosyl-D-glucosylceramide <=> GM3. N-Acetyl-D-galactosaminyl-(N-acetylneuraminyl)-D-galactosyl-D-glucosylceramide + H2O <=> GM3 + N-Acetyl-D-galactosamine (R04586, EC 3.2.1.52). Catalysed by hexosaminidase: N597_00155, N597_00830.
  L-Selenocysteine <=> L-Selenocystathionine. O-Phosphorylhomoserine + L-Selenocysteine <=> L-Selenocystathionine + Orthophosphate (R04944, EC 2.5.1.48). Catalysed by cystathionine gamma-synthase: N597_06670.
  L-Selenocystathionine <=> Selenohomocysteine. L-Selenocystathionine + H2O <=> Selenohomocysteine + Ammonia + Pyruvate (R04941, EC 4.4.1.13). Catalysed by cysteine-S-conjugate beta-lyase: N597_06665.
  Selenohomocysteine <=> L-Selenomethionine. Selenohomocysteine + 5-Methyltetrahydropteroyltri-L-glutamate <=> L-Selenomethionine + Tetrahydropteroyltri-L-glutamate (R09365, EC 2.1.1.14). Catalysed by 5-methyltetrahydropteroyltriglutamate--homocysteine methyltransferase: N597_07430.
  L-Selenomethionine <=> Selenomethionyl-tRNA(Met). ATP + L-Selenomethionine + tRNA(Met) <=> AMP + Diphosphate + Selenomethionyl-tRNA(Met) (R04773, EC 6.1.1.10). Catalysed by methionyl-tRNA synthetase: N597_02130.
  L-Selenocysteine <=> L-Selenocystathionine. O-Succinyl-L-homoserine + L-Selenocysteine <=> L-Selenocystathionine + Succinate (R04946, EC 2.5.1.48). Catalysed by cystathionine gamma-synthase: N597_06670.
  GA2 <=> Lactosylceramide. GA2 + H2O <=> Lactosylceramide + N-Acetyl-D-galactosamine (R03492, EC 3.2.1.52). Catalysed by hexosaminidase: N597_00155, N597_00830.
  2',3'-Cyclic GMP <=> Guanosine 3'-phosphate. 2',3'-Cyclic GMP + H2O <=> Guanosine 3'-phosphate (R05135, EC 3.1.4.16). Catalysed by 2',3'-cyclic-nucleotide 2'-phosphodiesterase / 3'-nucleotidase: cpdB.
  Guanosine 3'-phosphate <=> Guanosine. Guanosine 3'-phosphate + H2O <=> Guanosine + Orthophosphate (R02148, EC 3.1.3.6). Catalysed by 2',3'-cyclic-nucleotide 2'-phosphodiesterase / 3'-nucleotidase: cpdB.
  trans-3-Chloroallyl aldehyde <=> trans-3-Chloro-2-propene-1-ol. trans-3-Chloro-2-propene-1-ol + NAD+ <=> trans-3-Chloroallyl aldehyde + NADH + H+ (R05233, EC 1.1.1.1). Catalysed by acetaldehyde dehydrogenase / alcohol dehydrogenase: N597_09515; alcohol dehydrogenase, propanol-preferring: N597_01360.
  cis-3-Chloroallyl aldehyde <=> cis-3-Chloro-2-propene-1-ol. cis-3-Chloro-2-propene-1-ol + NAD+ <=> cis-3-Chloroallyl aldehyde + NADH + H+ (R05234, EC 1.1.1.1). Catalysed by acetaldehyde dehydrogenase / alcohol dehydrogenase: N597_09515; alcohol dehydrogenase, propanol-preferring: N597_01360.
  4-Chlorocatechol <=> 5-Chloro-2-hydroxymuconic semialdehyde. 4-Chlorocatechol + Oxygen <=> 5-Chloro-2-hydroxymuconic semialdehyde (R05406, EC 1.13.11.2). Catalysed by catechol 2,3-dioxygenase: N597_05860.
  Cobalt-precorrin 3 <=> Cobalt-precorrin 4. Cobalt-precorrin 3 + S-Adenosyl-L-methionine <=> Cobalt-precorrin 4 + S-Adenosyl-L-homocysteine (R05809, EC 2.1.1.131). Catalysed by precorrin-3B C17-methyltransferase / cobalt-factor III methyltransferase: cbiH.
  D-Sorbitol <=> Sorbitol 6-phosphate. Protein N(pi)-phospho-L-histidine + D-Sorbitol <=> Protein histidine + Sorbitol 6-phosphate (R05820, EC 2.7.1.198). Catalysed by glucitol/sorbitol PTS system EIIA component: N597_08445; glucitol/sorbitol PTS system EIIB component: srlE (N597_08450); glucitol/sorbitol PTS system EIIC component: srlA (N597_08455).
  Sorbitol 6-phosphate <=> D-Fructose 6-phosphate. Sorbitol 6-phosphate + NAD+ <=> D-Fructose 6-phosphate + NADH + H+ (R07133, EC 1.1.1.140). Catalysed by sorbitol-6-phosphate 2-dehydrogenase: N597_08470.
  (R)-Lipoate <=> Lipoyl-AMP. ATP + (R)-Lipoate <=> Diphosphate + Lipoyl-AMP (R07770, EC 6.3.1.20). Catalysed by lipoate---protein ligase: N597_04150.
  N-Acetyl-D-galactosamine <=> N-Acetyl-D-galactosamine 6-phosphate. N-Acetyl-D-galactosamine + Protein N(pi)-phospho-L-histidine <=> N-Acetyl-D-galactosamine 6-phosphate + Protein histidine (R08366, EC 2.7.1.-). Catalysed by N-acetylgalactosamine PTS system EIIA component: N597_00370.
  D-Galactosamine <=> D-Galactosamine 6-phosphate. D-Galactosamine + Protein N(pi)-phospho-L-histidine <=> D-Galactosamine 6-phosphate + Protein histidine (R08367, EC 2.7.1.-). Catalysed by N-acetylgalactosamine PTS system EIIA component: N597_00370.
  Maltose 6'-phosphate <=> Maltose. Maltose 6'-phosphate + H2O <=> Maltose + Orthophosphate (R10486, EC 3.1.3.90). Catalysed by maltose 6'-phosphate phosphatase: N597_06955.
  Propan-2-ol <=> Acetone. Propan-2-ol + NAD+ <=> Acetone + NADH + H+ (R10703, EC 1.1.1.-). Catalysed by alcohol dehydrogenase: N597_09520.
  Propane-1,2-diol <=> Hydroxyacetone. Propane-1,2-diol + NAD+ <=> Hydroxyacetone + NADH + H+ (R10717, EC 1.1.1.6). Catalysed by glycerol dehydrogenase: gldA.
  L-Allothreonine <=> L-2-Amino-3-oxobutanoic acid. L-Allothreonine + NADP+ <=> L-2-Amino-3-oxobutanoic acid + NADPH + H+ (R10851, EC 1.1.1.381). Catalysed by 3-hydroxy acid dehydrogenase / malonic semialdehyde reductase: N597_07030.
  (S)-2-Aminobutanoate <=> 2-Oxobutanoate. (S)-2-Aminobutanoate + 2-Oxoglutarate <=> 2-Oxobutanoate + L-Glutamate (R10991, EC 2.6.1.42). Catalysed by branched-chain amino acid aminotransferase: N597_03900.
  (S)-2-Aminobutanoate <=> gamma-L-Glutamyl-L-2-aminobutyrate. ATP + L-Glutamate + (S)-2-Aminobutanoate <=> ADP + Orthophosphate + gamma-L-Glutamyl-L-2-aminobutyrate (R10993, EC 6.3.2.2). Catalysed by glutamate---cysteine ligase: N597_00935, N597_08495.
  (R)-Lipoate <=> Enzyme N6-(lipoyl)lysine. ATP + (R)-Lipoate + [Lipoyl-carrier protein]-L-lysine <=> Protein N6-(lipoyl)lysine + AMP + Diphosphate (R11143, EC 6.3.1.20). Catalysed by lipoate---protein ligase: N597_04150.
  Isomaltose <=> D-Glucose. Isomaltose + H2O <=> alpha-D-Glucose + D-Glucose (R01718, EC 3.2.1.10). Catalysed by oligo-1,6-glucosidase: N597_07715.
  Acyl-[acyl-carrier protein] <=> Acyl phosphate. Acyl-[acyl-carrier protein] + Orthophosphate <=> Acyl phosphate + Acyl-carrier protein (R12240, EC 2.3.1.274). Catalysed by phosphate acyltransferase: N597_09380.
  (R)-Lipoate <=> Lipoylprotein. ATP + (R)-Lipoate + Glycine cleavage system H <=> Lipoylprotein + AMP + Diphosphate (R12433, EC 6.3.1.20). Catalysed by lipoate---protein ligase: N597_04150.
  Dihydrolipoate <=> Dihydrolipoyl-AMP. ATP + Dihydrolipoate <=> Dihydrolipoyl-AMP + Diphosphate (R12434). Catalysed by lipoate---protein ligase: N597_04150.
  Acyl-[acyl-carrier protein] + Malonyl-[acyl-carrier protein] <=> 3-Oxoacyl-[acyl-carrier protein] + CO2 + Acyl-carrier protein (R02768, EC 2.3.1.179). Catalysed by 3-oxoacyl-[acyl-carrier-protein] synthase II: N597_01305.

Other genes on the map:
  N597_02425: penicillin-binding protein 2B [K00687]
  N597_09605: hypothetical protein [K02107]
  N597_02775: F0F1 ATP synthase subunit A [K02108]
  N597_02780: F0F1 ATP synthase subunit B [K02109]
  N597_02770: F0F1 ATP synthase subunit C [K02110]
  N597_02790: F0F1 ATP synthase subunit alpha [K02111; EC 7.1.2.2, 7.2.2.1]
  N597_02800: F0F1 ATP synthase subunit beta [K02112; EC 7.1.2.2, 7.2.2.1]
  N597_02785: F0F1 ATP synthase subunit delta [K02113]
  N597_02805: F0F1 ATP synthase subunit epsilon [K02114]
  N597_02795: F0F1 ATP synthase subunit gamma [K02115]
  N597_09640: V-type ATP synthase subunit A [K02117; EC 7.1.2.2, 7.2.2.1]
  N597_09645: V-type ATP synthase subunit B [K02118]
  N597_09625: V-type ATP synthase subunit C [K02119]
  N597_09650: V-type ATP synthase subunit D [K02120]
  N597_09620: V-type ATP synthase subunit E [K02121]
  N597_09630: ATP synthase subunit F [K02122]
  N597_09610: ATP synthase subunit I [K02123]
  N597_09615: V-type ATP synthase subunit K [K02124]
  N597_02650: glucosamine-6-phosphate deaminase [K02564; EC 3.5.99.6]
  N597_00200: transglycosylase [K03693]
  N597_01560: penicillin-binding protein 1A [K05366; EC 2.4.99.28, 3.4.16.4]
  N597_01110: D-alanyl-D-alanine carboxypeptidase [K07258; EC 3.4.16.4]
  N597_03640: D-alanyl-D-alanine carboxypeptidase [K07260; EC 3.4.17.14]
  N597_07575: D-alanyl-D-alanine carboxypeptidase [K07260; EC 3.4.17.14]
  N597_08610: penicillin-binding protein 2A [K12555; EC 2.4.99.28, 3.4.16.4]
  N597_01505: penicillin-binding protein 2X [K12556]

The pathway described above: Metabolic pathways - Streptococcus ilei I-P16
KEGG pathway sip01100

Modules complete in this genome:
  Valine/isoleucine biosynthesis, pyruvate => valine / 2-oxobutanoate => isoleucine (M00019)
  Cysteine biosynthesis, serine => cysteine (M00021)
  Tryptophan biosynthesis, chorismate => tryptophan (M00023)
  C10-C20 isoprenoid biosynthesis, bacteria (M00364)
  De novo purine biosynthesis, PRPP + glutamine => IMP (M00048)
  C1-unit interconversion, prokaryotes (M00140)
  Histidine degradation, histidine => N-formiminoglutamate => glutamate (M00045)
  Glycolysis, core module involving three-carbon compounds (M00002)
  PRPP biosynthesis, ribose-5P => PRPP (M00005)
  Pentose phosphate pathway, oxidative phase, glucose-6P => ribulose-5P (M00006)
  Glycolysis (Embden-Meyerhof pathway), glucose => pyruvate (M00001)
  Proline biosynthesis, glutamate => proline (M00015)
  Methionine biosynthesis, aspartate => homoserine => methionine (M00017)
  Threonine biosynthesis, aspartate => homoserine => threonine (M00018)
  Coenzyme A biosynthesis, pantothenate => CoA (M00120)
  Cobalamin biosynthesis, cobyrinate a,c-diamide => cobalamin (M00122)
  UDP-Glc biosynthesis, Glc => UDP-Glc (M00549)
  Galactose degradation, Leloir pathway, galactose => alpha-D-glucose-1P (M00632)
  UDP-Gal biosynthesis, Gal => UDP-Gal (M00554)
  Isoleucine biosynthesis, threonine => 2-oxobutanoate => isoleucine (M00570)
  F-type ATPase, prokaryotes and chloroplasts (M00157)
  V/A-type ATPase, prokaryotes (M00159)
  Phosphate acetyltransferase-acetate kinase pathway, acetyl-CoA => acetate (M00579)
  Leucine biosynthesis, 2-oxoisovalerate => 2-oxoisocaproate (M00432)
  Fatty acid biosynthesis, initiation (M00082)
  Fatty acid biosynthesis, elongation (M00083)
  Pyruvate oxidation, pyruvate => acetyl-CoA (M00307)
  Glycogen degradation, glycogen => glucose-6P (M00855)
  dTDP-L-Rha biosynthesis, Glc-1P => dTDP-L-Rha (M00793)
  Glycogen biosynthesis, glucose-1P => glycogen/starch (M00854)
  UDP-GlcNAc biosynthesis, prokaryotes, Fru-6P => UDP-GlcNAc (M00909)
  Cobalamin biosynthesis, anaerobic, uroporphyrinogen III => sirohydrochlorin => cobyrinate a,c-diamide (M00924)
  UDP-MurNAc biosynthesis, Fru-6P => UDP-MurNAc (M00995)
  UDP-Galf biosynthesis, UDP-Glc => UDP-Galf (M01004)

Related pathways:
  Glycolysis / Gluconeogenesis; Citrate cycle (TCA cycle); Pentose phosphate pathway; Pentose and glucuronate interconversions; Fructose and mannose metabolism; Galactose metabolism; Fatty acid biosynthesis; Ubiquinone and other terpenoid-quinone biosynthesis; Oxidative phosphorylation; Arginine biosynthesis; Purine metabolism; Pyrimidine metabolism; Alanine, aspartate and glutamate metabolism; Glycine, serine and threonine metabolism; Monobactam biosynthesis; Cysteine and methionine metabolism; Valine, leucine and isoleucine degradation; Valine, leucine and isoleucine biosynthesis; Lysine biosynthesis; Penicillin and cephalosporin biosynthesis; Arginine and proline metabolism; Carbapenem biosynthesis; Histidine metabolism; Benzoate degradation; Phenylalanine, tyrosine and tryptophan biosynthesis; Taurine and hypotaurine metabolism; Selenocompound metabolism; Cyanoamino acid metabolism; D-Amino acid metabolism; Glutathione metabolism; Starch and sucrose metabolism; Other glycan degradation; Amino sugar and nucleotide sugar metabolism; Streptomycin biosynthesis; Polyketide sugar unit biosynthesis; Acarbose and validamycin biosynthesis; O-Antigen nucleotide sugar biosynthesis; O-Antigen repeat unit biosynthesis; Exopolysaccharide biosynthesis; Peptidoglycan biosynthesis; Teichoic acid biosynthesis; Glycerolipid metabolism; Inositol phosphate metabolism; Glycerophospholipid metabolism; Sphingolipid metabolism; Pyruvate metabolism; Xylene degradation; Chloroalkane and chloroalkene degradation; Naphthalene degradation; Glyoxylate and dicarboxylate metabolism; Propanoate metabolism; Butanoate metabolism; C5-Branched dibasic acid metabolism; One carbon pool by folate; Methane metabolism; Thiamine metabolism; Riboflavin metabolism; Vitamin B6 metabolism; Nicotinate and nicotinamide metabolism; Pantothenate and CoA biosynthesis; Biotin metabolism; Lipoic acid metabolism; Folate biosynthesis; Porphyrin metabolism; Terpenoid backbone biosynthesis; Nitrogen metabolism; Sulfur metabolism
